Arginine and proline metabolism in Anaerococcus tetradius MJR8151
Subsystem of AGORA2 Anaerococcus tetradius MJR8151, a genome-scale metabolic model of Anaerococcus tetradius MJR8151, version 2.01. It holds 10 reactions and 14 genes.

1. 5-deoxyadenosine nuclosidase (5DOAN)
   5-Deoxyadenosine + H2O -> 5-deoxyribose + Adenine  (cytosol)

2. Arginine deiminase (ARGDA), EC 3.5.3.6
   L-arginine + H2O -> L-citrulline + Ammonium  (cytosol)
   Genes: HMPREF3200_RS07950
   MetaNetX MNXR81722

3. arginine decarboxylase (ARGDC), EC 4.1.1.19
   L-arginine + H+ -> agmatinium(2+) + CO2  (cytosol)
   Genes: HMPREF3200_RS05845
   MetaNetX MNXR778

4. Carbamate kinase (CBMKr), EC 2.7.2.2
   ATP + CO2 + Ammonium <-> ADP + Carbamoyl phosphate + 2 H+  (cytosol)
   Genes: HMPREF3200_RS00595
   MetaNetX MNXR81878

5. L-Erythro-4-Hydroxyglutamate:2-Oxoglutarate Aminotransferase (EHGLAT), EC 2.6.1.1
   2-Oxoglutarate + erythro-4-hydroxy-L-glutamate(1-) -> 4-hydroxy-2-oxoglutarate(2-) + L-glutamate  (cytosol)
   Genes: HMPREF3200_RS00260
   MetaNetX MNXR33771

6. 2-dehydro-3-deoxy-phosphogluconate aldolase (DDPGA), EC 4.1.2.14
   4-hydroxy-2-oxoglutarate(2-) <-> glyoxylate + Pyruvate  (cytosol)
   Genes: HMPREF3200_RS01640 and HMPREF3200_RS01640
   MetaNetX MNXR1487

7. methylthioadenosine nucleosidase (MTAN), EC 3.2.2.16
   5-Methylthioadenosine + H2O -> 5-Methylthio-D-ribose + Adenine  (cytosol)
   Genes: HMPREF3200_RS03470 and HMPREF3200_RS03470
   MetaNetX MNXR3638

8. Spermidine acetyltransferase (SPMDAT1), EC 2.3.1.57
   Acetyl-CoA + Spermidine -> N(1)-acetylspermidinium(2+) + CoA + H+  (cytosol)
   Genes: HMPREF3200_RS04010
   MetaNetX MNXR104491

9. Spermidine acetyltransferase (N8) (SPMDAT2), EC 2.3.1.57, 2.6.1.29
   Acetyl-CoA + Spermidine -> CoA + H+ + N(8)-acetylspermidinium(2+)  (cytosol)
   Genes: HMPREF3200_RS04010
   MetaNetX MNXR104492

10. urease (UREA), EC 3.5.1.5
   H2O + 2 H+ + Urea -> CO2 + 2 Ammonium  (cytosol)
   Genes: (HMPREF3200_RS07485 and HMPREF3200_RS07490 and HMPREF3200_RS07480) or (HMPREF3200_RS07510 and HMPREF3200_RS07505 and HMPREF3200_RS07500 and HMPREF3200_RS07495)
   MetaNetX MNXR84402

Genes: HMPREF3200_RS07950, HMPREF3200_RS05845, HMPREF3200_RS00595, HMPREF3200_RS01640, HMPREF3200_RS00260, HMPREF3200_RS03470, HMPREF3200_RS04010, HMPREF3200_RS07485, HMPREF3200_RS07490, HMPREF3200_RS07480, HMPREF3200_RS07510, HMPREF3200_RS07505, HMPREF3200_RS07500, HMPREF3200_RS07495